Lipopolysaccharide biosynthesis in an organism or community that the file does not name
Subsystem of Enterococcus_faeciumNCTC7171_GCF_900447735.1_genome.RAST.mdl (ModelSEED/MicrobiomeNotebooks), a genome-scale metabolic model of an organism or community that the file does not name. It holds 18 reactions and 2 genes.
The model file names no subsystems; reactions are grouped by the subsystem or pathway that their identifiers have in BiGG, VMH, KEGG or MetaCyc, so a group may be only a fragment of its pathway.

reaction | equation | compartment | EC | gene rule | PMID
(R)-3-Hydroxytetradecanoly-[acyl-carrier-protein]:UDP-N-acetyl-glucosamine 3-O-(3-hydroxytetradecanoyl)transferase | UDP-N-acetylglucosamine + H+ + HMA -> UDP-3-O-(beta-hydroxymyristoyl)-N-acetylglucosamine + ACP | cytosol_0 | 2.3.1.129 | gene-DYB56_RS08915 or gene-DYB56_RS00530 | -
UDP-3-O-[(3R)-3-hydroxymyristoyl]-N-acetylglucosamine amidohydrolase | H2O + UDP-3-O-(beta-hydroxymyristoyl)-N-acetylglucosamine -> Acetate + UDP-3-O-(beta-hydroxymyristoyl)-D-glucosamine | cytosol_0 | 3.5.1.108 | - | -
(3R)-3-hydroxymyristoyl-[acyl-carrier protein]:UDP-3-O-[(3R)-3-hydroxymyristoyl]-alpha-D-glucosamine N-acetyltransferase | UDP-3-O-(beta-hydroxymyristoyl)-D-glucosamine + HMA -> UDP-2,3-bis(3-hydroxytetradecanoyl)glucosamine + ACP | cytosol_0 | 2.3.1.191 | - | -
UDP-2,3-bis[(3R)-3-hydroxymyristoyl]-alpha-D-glucosamine 2,3-bis[(3R)-3-hydroxymyristoyl]-beta-D-glucosaminyl 1-phosphate phosphohydrolase | UDP-2,3-bis(3-hydroxytetradecanoyl)glucosamine + H2O -> 2 H+ + UMP + Lipid X | cytosol_0 | 3.6.1.54 | - | -
UDP-2,3-bis(3-hydroxytetradecanoyl)glucosamine:2,3-bis-(3-hydroxytetradecanoyl)-alpha-D-glucosaminyl-1-phosphate 2,3-bis(3-hydroxytetradecanoyl)-glucosaminyltransferase | UDP-2,3-bis(3-hydroxytetradecanoyl)glucosamine + Lipid X -> Lipid A disaccharide + UDP | cytosol_0 | 2.4.1.182 | - | -
ATP:2,3,2',3'-tetrakis(3-hydroxytetradecanoyl)-D-glucosaminyl-beta-D-1,6-glucosaminyl-alpha-phosphate 4-O'-phosphotransferase | Lipid A disaccharide + ATP -> ADP + H+ + Lipid IV(A) | cytosol_0 | 2.7.1.130 | - | -
CMP-3-deoxy-D-manno-oct-2-ulosonate:lipid IVA 3-deoxy-D-manno-oct-2-ulosonate transferase | Lipid IV(A) + CMP-KDO -> H+ + KDO-lipid IV(A) + CMP | cytosol_0 | 2.4.99.12 | - | -
CMP-3-deoxy-D-manno-oct-2-ulosonate:(KDO)-lipid IVA 3-deoxy-D-manno-oct-2-ulosonate transferase | CMP-KDO + KDO-lipid IV(A) -> CMP + kdo2-lipid iva + H+ | cytosol_0 | 2.4.99.13 | - | -
Endotoxin Synthesis (lauroyl transferase) | Dodecanoyl-ACP + kdo2-lipid iva -> Lauroyl-KDO2-lipid IV(A) + ACP | cytosol_0 | 2.3.1.-, 2.3.1.241 | - | -
Endotoxin Synthesis (myristoyl transferase) | Myristoyl-ACP + Lauroyl-KDO2-lipid IV(A) -> ACP + kdo2-lipid a | cytosol_0 | 2.3.1.- | - | -
D-glycero-beta-D-manno-heptose-7-phosphate aldose-ketose-isomerase | Sedoheptulose7-phosphate -> D-Glycero-D-manno-heptose7-phosphate | cytosol_0 | 5.3.1.28 | - | -
ATP:D-glycero-beta-D-manno-heptose 7-phosphate 1-phosphotransferase | ATP + D-Glycero-D-manno-heptose7-phosphate -> H+ + D-Glycero-D-manno-heptose1-7-bisphosphate + ADP | cytosol_0 | 2.7.1.167 | - | -
D-glycero-beta-D-manno-heptose 1,7-bisphosphate 7-phosphohydrolase | D-Glycero-D-manno-heptose1-7-bisphosphate + H2O -> Phosphate + D-Glycero-D-manno-heptose1-phosphate | cytosol_0 | 3.1.3.82 | - | -
ATP:D-glycero-beta-D-manno-heptose 1-phosphate adenylyltransferase | D-Glycero-D-manno-heptose1-phosphate + ATP -> ADP-D-glycero-D-manno-heptose + PPi | cytosol_0 | 2.7.7.70 | - | -
ADP-D-glycero-D-manno-heptose 6-epimerase | ADP-D-glycero-D-manno-heptose -> ADP-L-glycero-D-manno-heptose | cytosol_0 | 5.1.3.20 | - | -
phosphoenolpyruvate:D-arabinose-5-phosphate C-(1-carboxyvinyl)transferase (phosphate-hydrolysing, 2-carboxy-2-oxoethyl-forming) | H2O + Phosphoenolpyruvate + D-Arabinose5-phosphate -> 3-Deoxy-D-manno-octulosonate8-phosphate + Phosphate | cytosol_0 | 2.5.1.55, 4.1.2.16 | - | -
3-Deoxy-D-manno-octulosonate-8-phosphate 8-phosphohydrolase | 3-Deoxy-D-manno-octulosonate8-phosphate + H2O -> Phosphate + KDO | cytosol_0 | 3.1.3.45 | - | -
CTP:3-deoxy-D-manno-octulosonate cytidylyltransferase | KDO + CTP -> H+ + PPi + CMP-KDO | cytosol_0 | 2.7.7.38 | - | -

Genes: gene-DYB56_RS08915, gene-DYB56_RS00530